Organism: Homo sapiens
Category: Metabolic

Description
A triglyceride (TG, triacylglycerol, TAG, or triacylglyceride) is an ester derived from glycerol and three fatty acids. Triglycerides are the main constituents of body fat in humans and other animals, as well as vegetable fat. They are also present in the blood to enable the bidirectional transference of adipose fat and blood glucose from the liver, and are a major component of human skin oils. (Wikipedia) De novo biosynthesis of triglycerides is also known as the phosphatidic acid pathway, and it is mainly associated with the liver and adipose tissue. All membrane-localized enzymes are coloured dark green in the image. First, dihydroxyacetone phosphate (or glycerone phosphate) from glycolysis is used by the cytosolic enzyme glycerol-3-phosphate dehydrogenase [NAD(+)] to synthesize sn-glycerol 3-phosphate. Second, the mitochondrial outer membrane enzyme glycerol-3-phosphate acyltransferase esterifies an acyl-group to the sn-1 position of sn-glycerol 3-phosphate to form 1-acyl-sn-glycerol 3-phosphate (lysophosphatidic acid or LPA). The next three steps are localized to the endoplasmic reticulum membrane. The enzyme 1-acyl-sn-glycerol-3-phosphate acyltransferase converts LPA into phosphatidic acid (1,2-diacyl-sn-glycerol 3-phosphate) by esterifying an acyl-group to the sn-2 position of the glycerol backbone. Next, magnesium-dependent phosphatidate phosphatase catalyzes the conversion of phosphatidic acid into diacylglycerol. Last, the enzyme diacylglycerol O-acyltransferase synthesizes triacylglycerol from diacylglycerol and a fatty acyl-CoA.

Steps
1. NADH + Dihydroxyacetone phosphate + Hydrogen Ion => NAD + Glycerol 3-phosphate; catalysed by Glycerol-3-phosphate dehydrogenase [NAD(+)], cytoplasmic (GPD1)
2. Stearoyl-CoA + Glycerol 3-phosphate => Coenzyme A + LPA(18:0/0:0); catalysed by Glycerol-3-phosphate acyltransferase 1, mitochondrial (GPAM)
3. Clupanodonoyl-CoA + LPA(18:0/0:0) => Coenzyme A + PA(18:0/22:5(7Z,10Z,13Z,16Z,19Z)); catalysed by 1-acyl-sn-glycerol-3-phosphate acyltransferase alpha (AGPAT1)
4. PA(18:0/22:5(7Z,10Z,13Z,16Z,19Z)) + Water => Phosphate + DG(18:0/22:5(7Z,10Z,13Z,16Z,19Z)/0:0); catalysed by Phosphatidate phosphatase LPIN1 (LPIN1)
5. Tetracosanoyl-CoA + DG(18:0/22:5(7Z,10Z,13Z,16Z,19Z)/0:0) => Coenzyme A + TG(18:0/22:5(7Z,10Z,13Z,16Z,19Z)/24:0); catalysed by Diacylglycerol O-acyltransferase 1 (DGAT1)

Linked pathways
Glycolysis via Dihydroxyacetone phosphate

Proteins
Glycerol-3-phosphate acyltransferase 1, mitochondrial (GPAM, Q9HCL2); Glycerol-3-phosphate dehydrogenase [NAD(+)], cytoplasmic (GPD1, P21695); 1-acyl-sn-glycerol-3-phosphate acyltransferase alpha (AGPAT1, Q99943); Diacylglycerol O-acyltransferase 1 (DGAT1, O75907); Phosphatidate phosphatase LPIN1 (LPIN1, Q14693)

Metabolites
Clupanodonoyl-CoA; Coenzyme A; DG(18:0/22:5(7Z,10Z,13Z,16Z,19Z)/0:0); Dihydroxyacetone phosphate; Glycerol 3-phosphate; Hydrogen Ion; LPA(18:0/0:0); NAD; NADH; PA(18:0/22:5(7Z,10Z,13Z,16Z,19Z)); Phosphate; Stearoyl-CoA; TG(18:0/22:5(7Z,10Z,13Z,16Z,19Z)/24:0); Tetracosanoyl-CoA; Water

References
PMID 18238778, PMID 21873652, PMID 16214399, PMID 8944226, PMID 24549054, PMID 7772607, PMID 14702039, PMID 17974005

Pathway: De Novo Triacylglycerol Biosynthesis TG(18:0/22:5(7Z,10Z,13Z,16Z,19Z)/24:0) (SMP0018818, PW019693)